A KEGG organism pathway
Organism: Nitrosomonas sp. Is79A3 (Prokaryotes > Bacteria > Betaproteobacteria > Nitrosomonas)
Derived from the reference map by orthology, which does not show that the pathway is active here.
Only part of this genome's gene assignments is listed here.

Reaction sequence 1:
Step 1: Ammonia => Hydroxylamine. Ammonia + Oxygen + Ubiquinol <=> Hydroxylamine + H2O + Ubiquinone (R00148, EC 1.14.99.39). Catalysed by methane/ammonia monooxygenase subunit B: Nit79A3_0473, Nit79A3_1081, Nit79A3_2884; methane/ammonia monooxygenase subunit C: Nit79A3_0471, Nit79A3_1079, Nit79A3_1233, Nit79A3_1595, Nit79A3_2886; ammonia monooxygenase subunit A: Nit79A3_0472, Nit79A3_1080, Nit79A3_2885.
Step 2: Hydroxylamine => Nitrite. Hydroxylamine + H2O + 4 Ferricytochrome c <=> Nitrite + 4 Ferrocytochrome c + 5 H+ (R10164, EC 1.7.2.6). Catalysed by hydroxylamine dehydrogenase: Nit79A3_0807, Nit79A3_0822, Nit79A3_2942.

Reaction sequence 2 (genes listed for only part of it):
Step 1: Nitrogen => Ammonia. Reaction R05185 or R12084.
Step 2: Ammonia => Hydroxylamine. Reaction R00148 (Nit79A3_0473, Nit79A3_1081, Nit79A3_2884, Nit79A3_0471, Nit79A3_1079, Nit79A3_1233, Nit79A3_1595, Nit79A3_2886, Nit79A3_0472, Nit79A3_1080, Nit79A3_2885), as in step 1 of reaction sequence 1.
Step 3: Hydroxylamine => Nitrite. Reaction R10164 (Nit79A3_0807, Nit79A3_0822, Nit79A3_2942), as in step 2 of reaction sequence 1.
Step 4: Nitrite => Nitric oxide. Nitric oxide + H2O + Ferricytochrome c <=> Nitrite + Ferrocytochrome c + H+ (R00783, EC 1.7.2.1). Catalysed by nitrite reductase (NO-forming): Nit79A3_2335. Alternatively: Nitric oxide + H2O + Oxidized azurin <=> Nitrite + Reduced azurin + H+ (R00785, EC 1.7.2.1). Catalysed by nitrite reductase (NO-forming): Nit79A3_2335.
Step 5: Nitric oxide => Nitrous oxide. Reaction R00294.
Step 6: Nitrous oxide => Nitrogen. Reaction R02804.
Step 7: From the product of step 4: Nitric oxide + Ammonia => Hydrazine. Reaction R09799.
Step 8: Hydrazine => Nitrogen. Reaction R07174.

Name of this pathway: Nitrogen cycle - Nitrosomonas sp. Is79A3
KEGG pathway nii01310
Class: Pathway map

This map is essentially the same as map00910 Nitrogen metabolism, but an emphasis here is how chemical compounds are transformed as a biogeochemical cycle and how different microorganisms are involved in specific transformation processes represented by KEGG module M numbers. They include: nitrogen fixation of converting atmospheric nitrogen to ammonia by diazotrophs, such as Rhizobium and Klebsiella, nitrification or oxidation of ammonia to nitrite and nitrate by denitrifying bacteria, such as Nitrosospira, denitrification or reduction of nitrate ultimately to molecular nitrogen by denitrifying bacteria, such as Pseudomonas, dissimilatory nitrate reduction from nitrate to ammonia by many bacteria including Enterobacteria, and annamox or anaerobic ammonium oxidation for conversion of nitrite and ammonium ion directly to molecular nitrogen by certain Planctomycetota. In the nitrogen cycle, eukaryotes are involved only in the energy-consuming assimilatory nitrate reduction. More details of organism groups responsible for each transformation step can be viewed from Taxonomy mapping.

Modules complete in this genome:
- Nitrification, ammonia => nitrite (M00528)
